Gut microbiome atlas model msp_0482: Glycolysis / Gluconeogenesis
Organism: Mitsuokella multacida (metagenomic species pangenome msp_0482)
20 reactions.
The model file names no subsystems; reactions are grouped by the subsystem or pathway that their identifiers have in BiGG, VMH, KEGG or MetaCyc, so a group may be only a fragment of its pathway.

1. ATP:oxaloacetate carboxy-lyase (transphosphorylating), EC 4.1.1.49
   ATP + Oxaloacetate + H+ → ADP + CO2 + Phosphoenolpyruvate  (cytosol)

2. ATP:pyruvate O2-phosphotransferase, EC 2.7.1.40
   ADP + Phosphoenolpyruvate → ATP + Pyruvate  (cytosol)

3. pyruvate:thiamin diphosphate acetaldehydetransferase, EC 1.2.4.1, 2.2.1.6, 4.1.1.1
   Pyruvate + TPP + H+ → CO2 + 2-Hydroxyethyl-ThPP  (cytosol)

4. pyruvate:ferredoxin 2-oxidoreductase (CoA-acetylating), EC 1.2.7.1
   CoA + Pyruvate + 2 Oxidizedferredoxin → CO2 + Acetyl-CoA + 2 H+ + 2 Reducedferredoxin  (cytosol)

5. 2-Phospho-D-glycerate hydro-lyase, EC 4.2.1.11
   2-Phospho-D-glycerate ⇌ H2O + Phosphoenolpyruvate  (cytosol)

6. Ethanol:NAD+ oxidoreductase, EC 1.1.1.1, 1.1.1.71
   NAD + Ethanol ⇌ NADH + H+ + Acetaldehyde  (cytosol)

7. Acetaldehyde:NAD+ oxidoreductase, EC 1.2.1.3, 1.2.1.5
   H2O + NAD + Acetaldehyde → NADH + Acetate + 2 H+  (cytosol)

8. alpha-D-Glucose 1-phosphate 1,6-phosphomutase, EC 5.4.2.2, 5.4.2.5
   Glucose-1-phosphate ⇌ D-glucose-6-phosphate  (cytosol)

9. alpha-D-Glucose 6-phosphate ketol-isomerase, EC 5.1.3.15, 5.3.1.9
   D-glucose-6-phosphate ⇌ beta-D-Glucose 6-phosphate  (cytosol)

10. beta-D-Glucose 6-phosphate ketol-isomerase, EC 5.3.1.9
   beta-D-Glucose 6-phosphate ⇌ D-fructose-6-phosphate  (cytosol)

11. D-Glyceraldehyde-3-phosphate ketol-isomerase, EC 5.3.1.1
   Glyceraldehyde3-phosphate ⇌ Glycerone-phosphate  (cytosol)

12. D-glyceraldehyde 3-phosphate:NADP+ oxidoreductase, EC 1.2.1.9
   H2O + NADP + Glyceraldehyde3-phosphate → NADPH + 2 H+ + 3-Phosphoglycerate  (cytosol)

13. 2-Phospho-D-glycerate 2,3-phosphomutase, EC 5.4.2.1, 5.4.2.4
   2-Phospho-D-glycerate ⇌ 3-Phosphoglycerate  (cytosol)

14. D-Glyceraldehyde-3-phosphate:NAD+ oxidoreductase(phosphorylating), EC 1.2.1.12, 1.2.1.13, 1.2.1.59
   NAD + Phosphate + Glyceraldehyde3-phosphate ⇌ NADH + 1,3-Bisphospho-D-glycerate  (cytosol)

15. ATP:3-phospho-D-glycerate 1-phosphotransferase, EC 2.7.2.3
   ADP + 1,3-Bisphospho-D-glycerate → ATP + H+ + 3-Phosphoglycerate  (cytosol)

16. alpha-D-Glucose 1-epimerase, EC 5.1.3.3
   D-Glucose ⇌ beta-D-Glucose  (cytosol)

17. ATP:D-glucose 6-phosphotransferase, EC 2.7.1.1, 2.7.1.2
   ATP + beta-D-Glucose → ADP + beta-D-Glucose 6-phosphate  (cytosol)

18. Arbutin 6-phosphate glucohydrolase, EC 3.2.1.86
   H2O + Arbutin-6P → Quinol + beta-D-Glucose 6-phosphate  (cytosol)

19. Salicin 6-phosphate glucohydrolase, EC 3.2.1.86
   H2O + Salicin-6P → beta-D-Glucose 6-phosphate + Saligenin  (cytosol)

20. Protein-N(pai)-phosphohistidine:sugar N(pai)-phosphotransferase, EC 2.7.1.69
   D-Glucose + H+ + Protein N-pros-phosphohistidine → D-glucose-6-phosphate + Protein histidine  (cytosol)